One subsystem of Model Exported from COBRA Toolbox (emilpaulitz/PCM), a genome-scale metabolic model of Arabidopsis thaliana: 4 reactions and 9 genes.

- alpha-D-Glucose 6-phosphate <=> D-Fructose 6-phosphate in the chloroplast. alpha-D-Glucose 6-phosphate ketol-isomerase (EC 5.3.1.9), encoded by LOC110878007 or lcl_NC_035441.2_prot_XP_021981949.1_1457.
- 2 H+, proton + D-Mannose 6-phosphate <=> D-Fructose 6-phosphate in the chloroplast. D-mannose-6-phosphate aldose-ketose-isomerase (EC 5.3.1.8), encoded by Potri.004G099100 or Potri.017G115500. Evidence and GPR from Uniprot or BRENDA
- 2 H+, proton + D-Mannose 6-phosphate <=> D-Mannose 1-phosphate in the chloroplast. D-mannose 6-phosphate 1,6-phosphomutase (EC 5.4.2.8), encoded by GRMZM2G067908_T02.CDS or GRMZM2G069676_T02.CDS or GRMZM2G067908_T01.CDS or GRMZM2G069676_T03.CDS or GRMZM2G069676_T01.CDS. Evidence and GPR from Uniprot or BRENDA
- Guanosine triphosphate + H+, proton + D-Mannose 1-phosphate => Diphosphate, Pyrophosphate + GDP-mannose in the chloroplast. GTP:alpha-D-mannose-1-phosphate guanylyltransferase (EC 2.7.7.13), no gene assigned. Imported from aragem model, gpr from Uniprot

Genes: LOC110878007, lcl_NC_035441.2_prot_XP_021981949.1_1457, GRMZM2G067908_T02.CDS, GRMZM2G069676_T02.CDS, GRMZM2G067908_T01.CDS, GRMZM2G069676_T03.CDS, GRMZM2G069676_T01.CDS, Potri.004G099100, Potri.017G115500

Subsystem: MetaCyc:GDP-mannose biosynthesis